A KEGG organism pathway
Organism: Alkalibacter rhizosphaerae (Prokaryotes > Bacteria > Clostridia > Alkalibacter)
The steps and any description are KEGG's general ones. This genome's genes are matched to them by orthology.

Reactions
* Hydrogen sulfide => L-Cysteine. O-Acetyl-L-serine + Hydrogen sulfide <=> L-Cysteine + Acetate (R00897, EC 2.5.1.47). Catalysed by cysteine synthase: cysK (J0B03_08010).

The pathway described above: Sulfur cycle - Alkalibacter rhizosphaerae
KEGG pathway alka01320
Class: Pathway map
